UDP-N-acetyl-D-glucosamine biosynthesis II in Streptococcus sp. C150
Subsystem of Generated by homology with MetaCyc database (JunGeng/Microbiota-D3), a genome-scale metabolic model of Streptococcus sp. C150. It holds 4 reactions and 4 genes.

1. glucokinase;alpha-D-glucopyranose 6-kinase;ATP:D-glucose 6-phosphotransferase;hexokinase (GLUCOKIN-RXN), EC 2.7.1.1, 2.7.1.2
   ATP + D-Glucose -> ADP + D-glucose-6-phosphate + H+  (system)
   Genes: WP_008534274.1

2. phosphohexose isomerase;phosphoglucose isomerase;glucose-6-phosphate isomerase;Glucose-6-phosphate isomerase;glucose 6-phosphate isomerase (PGLUCISOM-RXN), EC 5.3.1.9
   D-glucose-6-phosphate <-> beta-D-fructofuranose 6-phosphate  (system)
   Genes: WP_008535742.1

3. glutamine:fructose-6-phosphate amidotransferase;D-glucosamine-6-phosphate synthase;glutaminemdashfructose-6-phosphate transaminase;glucosamine:fructose-6-phosphate aminotransferase;L-glutaminemdashD-fructose-6-phosphate aminotransferase;glucosamine-fructose-6-phosphate aminotransferase (L-GLN-FRUCT-6-P-AMINOTRANS-RXN), EC 2.6.1.16
   beta-D-fructofuranose 6-phosphate + L-glutamine <-> D-Glucosamine phosphate + L-glutamate  (system)
   Genes: WP_008534764.1

4. UDP-N-acetylglucosamine pyrophosphorylase;N-acetylglucosamine-1-phosphate uridylyltransferase;N-acetylglucosamine-1-phosphate uridyltransferase;UDP-N-acetylglucosamine diphosphorylase (NAG1P-URIDYLTRANS-RXN), EC 2.7.7.23
   N-acetyl-alpha-D-glucosamine 1-phosphate + H+ + UTP -> diphosphate + UDP-N-acetyl-alpha-D-glucosamine  (system)
   Genes: WP_008534047.1